Path2Models BMID000000140282: Taurine and hypotaurine metabolism
Organism: Magnetococcus sp. (strain MC-1)
2 reactions and 5 genes.
The model assigns no subsystems; reactions are grouped by the KEGG pathway of their KEGG reaction, so a group may be only a fragment of its pathway. Arrows are two-way because the pipeline did not curate directions.

reaction | equation | compartment | EC | gene rule | PMID
L-Alanine:NAD+ oxidoreductase (deaminating) | H2O + L-alanine zwitterion + NAD(+) <=> H(+) + NADH(2-) + NH4(+) + pyruvate | intracellular | 1.4.1.1 | Mmc1_0055 | -
L-glutamate:NAD+ oxidoreductase (deaminating) | H2O + NAD(+) + L-glutamate <=> H(+) + NADH(2-) + NH4(+) + 2-oxoglutarate | intracellular | 1.4.1.2, 1.4.1.3, 1.4.1.4 | Mmc1_1456 or Mmc1_0698 or Mmc1_0706 or Mmc1_0707 | -

Genes: Mmc1_0055, Mmc1_1456, Mmc1_0698, Mmc1_0706, Mmc1_0707